One subsystem of 1496.897 (emmamglass/PATHGENN), a genome-scale metabolic model of Clostridioides difficile: 12 reactions and 37 genes.
The model file names no subsystems; reactions are grouped by the subsystem or pathway that their identifiers have in BiGG, VMH, KEGG or MetaCyc, so a group may be only a fragment of its pathway.
Identifiers like cck:Ccar_08480 are KEGG genes, often of other species, which seem to stand in for this genome's matching genes.

1. 2-Aminoadipic Aminotransferase, EC 2.6.1.39
   2-Oxoglutarate + L-2-Aminoadipate ⇌ L-Glutamate + 2-Oxoadipate  (cytosol)
   Genes: cck:Ccar_08480 or dai:Desaci_2415 or cdrk:B9W14_12950 or roc:HF520_02675 or dgi:Desgi_0526 or pdc:CDIF630_02666 or cdf:CD630_36640 or kbs:EPA93_25850 or aoe:Clos_1183 or mas:Mahau_2250

2. N-Succinyl-L-2,6-Diaminoheptanedioate:2-Oxoglutarate Amino-Transferase, EC 2.6.1.17
   2-Oxoglutarate + N-Succinyl-L-2,6-diaminopimelate ⇌ N-Succinyl-L-2-amino-6-oxopimelate + L-Glutamate  (cytosol)
   Genes: cdc:CD196_1901

3. Succinyl-Coa:2,3,4,5-Tetrahydropyridine-2,6-Dicarboxylate N-Succinyltransferase, EC 2.3.1.117
   H2O + Succinyl-CoA + tetrahydrodipicolinate ⇌ N-Succinyl-L-2-amino-6-oxopimelate + CoA  (cytosol)
   Genes: cdf:CD630_32270

4. N6-Acetyl-LL-2,6-diaminoheptanedioate amidohydrolase, EC 3.5.1.47
   N-acetyl-LL-2,6-diaminopimelate + H2O ⇌ LL-2,6-Diaminopimelate + Acetate  (cytosol)
   Genes: mpz:Marpi_0578 or cdf:CD630_32210

5. N-Succinyl-LL-2,6-diaminoheptanedioate amidohydrolase, EC 3.5.1.18
   N-Succinyl-L-2,6-diaminopimelate + H2O ⇌ Succinate + LL-2,6-Diaminopimelate  (cytosol)
   Genes: pub:SAR11_0462 or cdc:CD196_1852 or lacy:A4V08_35160 or bsj:UP17_02535 or jeh:EJN90_09380 or puf:UFO1_1051 or pdc:CDIF630_00257 or cdf:CD630_02910 or rul:UC8_11290 or tli:Tlie_0019

6. DAPE, EC 5.1.1.7
   LL-2,6-Diaminopimelate ⇌ meso-2,6-Diaminopimelate  (cytosol)
   Genes: cdf:CD630_25900

7. DAP-decarboxylase, EC 4.1.1.20
   meso-2,6-Diaminopimelate + H+ → CO2 + L-Lysine  (cytosol)
   Genes: cdc:CD196_1917 or cdf:CD630_18080 or cdf:CD630_20530 or caer:CSV91_01285

8. Udp-N-Acetylmuramoyl-L-Alanyl-D-Glutamate:(L)-Meso-2,6-Diaminoheptanedioate Gamma-Ligase (Adp-Forming), EC 6.3.2.13
   ATP + meso-2,6-Diaminopimelate + UDP-N-acetylmuramoyl-L-alanyl-D-glutamate → UDP-N-acetylmuramoyl-L-alanyl-D-gamma-glutamyl-meso-2-6-diaminopimelate + ADP + Phosphate + H+  (cytosol)
   Genes: cdf:CD630_26640

9. UDP-N-acetylmuramoyl-L-alanyl-D-glutamyl-meso-2,6-diaminopimeloyl-D-alanyl-D-alanine synthetase, EC 6.3.2.10, 6.3.2.15
   Ala-Ala + UDP-N-acetylmuramoyl-L-alanyl-D-gamma-glutamyl-meso-2-6-diaminopimelate + ATP ⇌ UDP-N-acetylmuramoyl-L-alanyl-D-glutamyl-6-carboxy-L-lysyl-D-alanyl- D-alanine + ADP + Phosphate + H+  (cytosol)
   Genes: halk:CUU95_12670 or cdf:CD630_26550 or dsf:UWK_01734 or thu:AC731_011185

10. (S)-2,3,4,5-tetrahydropyridine-2,6-dicarboxylate:NAD(P)+ oxidoreductase, EC 1.3.1.26
   tetrahydrodipicolinate + NAD ⇌ Dihydrodipicolinate + NADH + H+  (cytosol)
   Genes: cdf:CD630_32260 or cdf:CD630_32290

11. (S)-2,3,4,5-tetrahydropyridine-2,6-dicarboxylate:NAD(P)+ oxidoreductase, EC 1.3.1.26
   NADP + tetrahydrodipicolinate ⇌ NADPH + H+ + Dihydrodipicolinate  (cytosol)
   Genes: cdf:CD630_32260 or cdf:CD630_32290

12. Homocitrate Synthase, EC 2.3.3.14, 4.1.3.21
   H2O + Acetyl-CoA + 2-Oxoglutarate → Homocitrate + CoA + H+  (cytosol)
   Genes: cdf:CD630_08320

Genes: cck:Ccar_08480, dai:Desaci_2415, cdrk:B9W14_12950, roc:HF520_02675, dgi:Desgi_0526, pdc:CDIF630_02666, cdf:CD630_36640, kbs:EPA93_25850, aoe:Clos_1183, mas:Mahau_2250, halk:CUU95_12670, cdf:CD630_26550, dsf:UWK_01734, thu:AC731_011185, mpz:Marpi_0578, cdf:CD630_32210, pub:SAR11_0462, cdc:CD196_1852, lacy:A4V08_35160, bsj:UP17_02535, jeh:EJN90_09380, puf:UFO1_1051, pdc:CDIF630_00257, cdf:CD630_02910, rul:UC8_11290, tli:Tlie_0019, cdf:CD630_32260, cdf:CD630_32290, cdc:CD196_1917, cdf:CD630_18080, cdf:CD630_20530, caer:CSV91_01285, cdc:CD196_1901, cdf:CD630_25900, cdf:CD630_26640, cdf:CD630_08320, cdf:CD630_32270

Subsystem: Lysine biosynthesis